A KEGG organism pathway
Organism: Vibrio sp. MA40-2
Projected from a reference pathway through KEGG orthologs, so not all of it need apply to this organism.
Only part of this genome's gene assignments is listed here.

Reaction sequence 1 (genes listed for only part of it):
(1) L-Aspartate => 4-Phospho-L-aspartate. ATP + L-Aspartate <=> ADP + 4-Phospho-L-aspartate (R00480, EC 2.7.2.4). Catalysed by bifunctional aspartokinase / homoserine dehydrogenase 1: thrA (ACLKML_09685).
(2) 4-Phospho-L-aspartate => L-Aspartate 4-semialdehyde. Reaction R02291.
(3) L-Aspartate 4-semialdehyde => L-Homoserine. L-Homoserine + NAD+ <=> L-Aspartate 4-semialdehyde + NADH + H+ (R01773, EC 1.1.1.3). Catalysed by bifunctional aspartokinase / homoserine dehydrogenase 1: thrA. Alternatively: L-Homoserine + NADP+ <=> L-Aspartate 4-semialdehyde + NADPH + H+ (R01775, EC 1.1.1.3). Catalysed by bifunctional aspartokinase / homoserine dehydrogenase 1: thrA.
(4) L-Homoserine => O-Phospho-L-homoserine. ATP + L-Homoserine <=> ADP + O-Phospho-L-homoserine (R01771, EC 2.7.1.39). Catalysed by homoserine kinase: thrB (ACLKML_09680).
(5) O-Phospho-L-homoserine => L-Threonine. Reaction R01466.

Reaction sequence 2:
(1) Chorismate <=> Prephenate (R01715, EC 5.4.99.5). Catalysed by chorismate mutase / prephenate dehydrogenase: tyrA (ACLKML_14640).
(2) Prephenate => 3-(4-Hydroxyphenyl)pyruvate. Prephenate + NAD+ <=> 3-(4-Hydroxyphenyl)pyruvate + CO2 + NADH + H+ (R01728, EC 1.3.1.12). Catalysed by chorismate mutase / prephenate dehydrogenase: tyrA.
(3) 3-(4-Hydroxyphenyl)pyruvate => L-Tyrosine. L-Tyrosine + 2-Oxoglutarate <=> 3-(4-Hydroxyphenyl)pyruvate + L-Glutamate (R00734, EC 2.6.1.9). Catalysed by histidinol-phosphate aminotransferase: hisC (ACLKML_16725).

Further reactions:
* Pyruvate => (S)-2-Acetolactate. (S)-2-Acetolactate + CO2 <=> 2 Pyruvate (R00226, EC 2.2.1.6). Catalysed by acetolactate synthase I/III small subunit: ilvN (ACLKML_13755).
* 2-Oxobutanoate => (S)-2-Aceto-2-hydroxybutanoate. Pyruvate + 2-Oxobutanoate <=> (S)-2-Aceto-2-hydroxybutanoate + CO2 (R08648, EC 2.2.1.6). Catalysed by acetolactate synthase I/III small subunit: ilvN.
* (2S,4S)-4-Hydroxy-2,3,4,5-tetrahydrodipicolinate => 2,3,4,5-Tetrahydrodipicolinate. 2,3,4,5-Tetrahydrodipicolinate + NAD+ + H2O <=> (2S,4S)-4-Hydroxy-2,3,4,5-tetrahydrodipicolinate + NADH + H+ (R04198, EC 1.17.1.8). Catalysed by 4-hydroxy-tetrahydrodipicolinate reductase: dapB (ACLKML_14190).
* (2S,4S)-4-Hydroxy-2,3,4,5-tetrahydrodipicolinate => 2,3,4,5-Tetrahydrodipicolinate. 2,3,4,5-Tetrahydrodipicolinate + NADP+ + H2O <=> (2S,4S)-4-Hydroxy-2,3,4,5-tetrahydrodipicolinate + NADPH + H+ (R04199, EC 1.17.1.8). Catalysed by 4-hydroxy-tetrahydrodipicolinate reductase: dapB.
* LL-2,6-Diaminoheptanedioate <=> meso-2,6-Diaminoheptanedioate (R02735, EC 5.1.1.7). Catalysed by diaminopimelate epimerase: dapF (ACLKML_12365).
* 2,3,4,5-Tetrahydrodipicolinate => N-Succinyl-2-L-amino-6-oxoheptanedioate. Succinyl-CoA + 2,3,4,5-Tetrahydrodipicolinate + H2O <=> CoA + N-Succinyl-2-L-amino-6-oxoheptanedioate (R04365, EC 2.3.1.117). Catalysed by 2,3,4,5-tetrahydropyridine-2,6-dicarboxylate N-succinyltransferase: dapD (ACLKML_15005).
* N-Acetyl-L-glutamate => N-Acetyl-L-glutamate 5-phosphate. ATP + N-Acetyl-L-glutamate <=> ADP + N-Acetyl-L-glutamate 5-phosphate (R02649, EC 2.7.2.8). Catalysed by acetylglutamate kinase: argB (ACLKML_13105).
* N-Acetyl-L-glutamate 5-phosphate => N-Acetyl-L-glutamate 5-semialdehyde. N-Acetyl-L-glutamate 5-semialdehyde + Orthophosphate + NADP+ <=> N-Acetyl-L-glutamate 5-phosphate + NADPH + H+ (R03443, EC 1.2.1.38). Catalysed by N-acetyl-gamma-glutamyl-phosphate reductase: argC (ACLKML_13100).
* 2-Dehydro-3-deoxy-D-arabino-heptonate 7-phosphate => 3-Dehydroquinate. 2-Dehydro-3-deoxy-D-arabino-heptonate 7-phosphate <=> 3-Dehydroquinate + Orthophosphate (R03083, EC 4.2.3.4). Catalysed by 3-dehydroquinate synthase: aroB (ACLKML_10920).
* Glycerone phosphate <=> D-Glyceraldehyde 3-phosphate. D-Glyceraldehyde 3-phosphate <=> Glycerone phosphate (R01015, EC 5.3.1.1). Catalysed by triosephosphate isomerase (TIM): tpiA (ACLKML_12990).
* D-Glyceraldehyde 3-phosphate <=> 3-Phospho-D-glyceroyl phosphate. D-Glyceraldehyde 3-phosphate + Orthophosphate + NAD+ <=> 3-Phospho-D-glyceroyl phosphate + NADH + H+ (R01061, EC 1.2.1.12). Catalysed by glyceraldehyde 3-phosphate dehydrogenase (phosphorylating): gap (ACLKML_07710).
* Phosphoenolpyruvate => Pyruvate. ATP + Pyruvate <=> ADP + Phosphoenolpyruvate (R00200, EC 2.7.1.40). Catalysed by pyruvate kinase: pykF (ACLKML_13760).
* L-Threonine => 2-Oxobutanoate. L-Threonine <=> 2-Oxobutanoate + Ammonia (R00996, EC 4.3.1.19). Catalysed by threonine dehydratase: ilvA (ACLKML_12035).
* L-Methionine => S-Adenosyl-L-methionine. Orthophosphate + Diphosphate + S-Adenosyl-L-methionine <=> ATP + L-Methionine + H2O (R00177, EC 2.5.1.6). Catalysed by S-adenosylmethionine synthetase: metK (ACLKML_09980).
* S-Adenosyl-L-homocysteine => S-Ribosyl-L-homocysteine. S-Adenosyl-L-homocysteine + H2O <=> S-Ribosyl-L-homocysteine + Adenine (R00194, EC 3.2.2.9). Catalysed by adenosylhomocysteine nucleosidase: mtnN (ACLKML_09725).
* D-Fructose 6-phosphate <=> D-Fructose 1,6-bisphosphate. ATP + D-Fructose 6-phosphate <=> ADP + D-Fructose 1,6-bisphosphate (R00756, EC 2.7.1.11). Catalysed by 6-phosphofructokinase 1: pfkA (ACLKML_12985).
* Phenylpyruvate => L-Phenylalanine. L-Phenylalanine + 2-Oxoglutarate <=> Phenylpyruvate + L-Glutamate (R00694, EC 2.6.1.9). Catalysed by histidinol-phosphate aminotransferase: hisC.
* Citrate <=> Isocitrate (R01324, EC 4.2.1.3). Catalysed by aconitate hydratase 2 / 2-methylisocitrate dehydratase: acnB (ACLKML_14495).
* L-Serine => O-Acetyl-L-serine. L-Serine + Acetyl-CoA <=> O-Acetyl-L-serine + CoA (R00586, EC 2.3.1.30). Catalysed by serine O-acetyltransferase: cysE (ACLKML_11050).
* D-erythro-1-(Imidazol-4-yl)glycerol 3-phosphate => 3-(Imidazol-4-yl)-2-oxopropyl phosphate. D-erythro-1-(Imidazol-4-yl)glycerol 3-phosphate <=> 3-(Imidazol-4-yl)-2-oxopropyl phosphate + H2O (R03457, EC 4.2.1.19). Catalysed by imidazoleglycerol-phosphate dehydratase / histidinol-phosphatase: hisB (ACLKML_16730).
* 3-(Imidazol-4-yl)-2-oxopropyl phosphate => L-Histidinol phosphate. L-Histidinol phosphate + 2-Oxoglutarate <=> 3-(Imidazol-4-yl)-2-oxopropyl phosphate + L-Glutamate (R03243, EC 2.6.1.9). Catalysed by histidinol-phosphate aminotransferase: hisC.
* L-Histidinol phosphate => L-Histidinol. L-Histidinol phosphate + H2O <=> L-Histidinol + Orthophosphate (R03013, EC 3.1.3.15). Catalysed by imidazoleglycerol-phosphate dehydratase / histidinol-phosphatase: hisB.
* L-Aspartate => L-Asparagine. ATP + L-Aspartate + L-Glutamine + H2O <=> AMP + Diphosphate + L-Asparagine + L-Glutamate (R00578, EC 6.3.5.4). Catalysed by asparagine synthase (glutamine-hydrolysing): asnB (ACLKML_15740).
* L-Serine => Pyruvate. L-Serine <=> Pyruvate + Ammonia (R00220, EC 4.3.1.19). Catalysed by threonine dehydratase: ilvA.

This pathway is Biosynthesis of amino acids - Vibrio sp. MA40-2.
KEGG pathway via01230
Class: Pathway map

This map presents a modular architecture of the biosynthesis pathways of twenty amino acids, which may be viewed as consisting of the core part and its extensions. The core part is the KEGG module for conversion of three-carbon compounds from glyceraldehyde-3P to pyruvate, together with the pathways around serine and glycine. This KEGG module is the most conserved one in the KEGG MODULE database and is found in almost all the completely sequenced genomes. The extensions are the pathways containing the reaction modules RM001, RM033, RM032, and RM002 for biosynthesis of branched-chain amino acids (left) and basic amino acids (bottom), and the pathways for biosynthesis of histidine and aromatic amino acids (top right). It is interesting to note that the so-called essential amino acids that cannot be synthesized in human and other organisms generally appear in these extensions. Furthermore, the bottom extension of basic amino acids appears to be most divergent containing multiple pathways for lysine biosynthesis and multiple gene sets for arginine biosynthesis.

Modules complete in this genome:
* Isoleucine biosynthesis, threonine => 2-oxobutanoate => isoleucine (M00570)
